Carbon fixation pathways in prokaryotes - Xylella fastidiosa M23
KEGG pathway xfn00720
Organism: Xylella fastidiosa M23 (Prokaryotes > Bacteria > other Gammaproteobacteria > Xylella)
Genes are placed on KEGG's reference pathway by orthology. The organism may not use every step.
Class: Metabolism > Energy metabolism

Reductive citrate cycle (Arnon-Buchanan cycle) (module M00173, partly present):
1. Acetyl-CoA => Pyruvate. Reaction R01196 or R10866. No gene is listed for this step.
2. Pyruvate => Phosphoenolpyruvate. ATP + Pyruvate + H2O <=> AMP + Phosphoenolpyruvate + Orthophosphate (R00199, EC 2.7.9.2). Catalysed by pyruvate, water dikinase: XfasM23_0548.
3. Phosphoenolpyruvate => Oxaloacetate. Reaction R00345. No gene is listed for this step.
4. Oxaloacetate => (S)-Malate. (S)-Malate + NAD+ <=> Oxaloacetate + NADH + H+ (R00342, EC 1.1.1.37). Catalysed by malate dehydrogenase: XfasM23_0485.
5. (S)-Malate <=> Fumarate. (S)-Malate <=> Fumarate + H2O (R01082, EC 4.2.1.2). Catalysed by fumarate hydratase, class I: XfasM23_1000; fumarate hydratase, class II: XfasM23_0807.
6. Fumarate <=> Succinate. Quinone + Succinate <=> Hydroquinone + Fumarate (R02164, EC 1.3.5.1). Catalysed by succinate dehydrogenase flavoprotein subunit: XfasM23_0344; succinate dehydrogenase iron-sulfur subunit: XfasM23_0345; succinate dehydrogenase cytochrome b subunit: XfasM23_0342; succinate dehydrogenase membrane anchor subunit: XfasM23_0343.
7. Succinate => Succinyl-CoA. ATP + Succinate + CoA <=> ADP + Orthophosphate + Succinyl-CoA (R00405, EC 6.2.1.5). Catalysed by succinyl-CoA synthetase alpha subunit: XfasM23_2038; succinyl-CoA synthetase beta subunit: XfasM23_2037.
8. Succinyl-CoA => 2-Oxoglutarate. Reaction R01197. No gene is listed for this step.
9. 2-Oxoglutarate => Isocitrate. Isocitrate + NADP+ <=> 2-Oxoglutarate + CO2 + NADPH + H+ (R00267, EC 1.1.1.42). Catalysed by isocitrate dehydrogenase: XfasM23_2159.
10. Isocitrate => cis-Aconitate. Isocitrate <=> cis-Aconitate + H2O (R01900, EC 4.2.1.3). Catalysed by aconitate hydratase: XfasM23_0224; aconitate hydratase 2 / 2-methylisocitrate dehydratase: XfasM23_0227.
11. cis-Aconitate => Citrate. Citrate <=> cis-Aconitate + H2O (R01325, EC 4.2.1.3). Catalysed by aconitate hydratase: XfasM23_0224; aconitate hydratase 2 / 2-methylisocitrate dehydratase: XfasM23_0227.
12. Citrate => (3S)-Citryl-CoA. Reaction R01322. No gene is listed for this step.
13. (3S)-Citryl-CoA => Oxaloacetate + Acetyl-CoA. Reaction R00354. No gene is listed for this step.

Further reactions:
* Acetyl-CoA => Malonyl-CoA. ATP + Acetyl-CoA + HCO3- <=> ADP + Orthophosphate + Malonyl-CoA (R00742, EC 6.4.1.2). Catalysed by acetyl-CoA carboxylase, biotin carboxylase subunit: XfasM23_0034; acetyl-CoA carboxylase carboxyl transferase subunit alpha: XfasM23_0152; acetyl-CoA carboxylase carboxyl transferase subunit beta: XfasM23_0720; acetyl-CoA carboxylase biotin carboxyl carrier protein: XfasM23_0033.
* 10-Formyltetrahydrofolate => 5,10-Methenyltetrahydrofolate. 5,10-Methenyltetrahydrofolate + H2O <=> 10-Formyltetrahydrofolate + H+ (R01655, EC 3.5.4.9). Catalysed by methylenetetrahydrofolate dehydrogenase (NADP+) / methenyltetrahydrofolate cyclohydrolase: XfasM23_1533.
* 5,10-Methenyltetrahydrofolate => 5,10-Methylenetetrahydrofolate. 5,10-Methylenetetrahydrofolate + NADP+ <=> 5,10-Methenyltetrahydrofolate + NADPH (R01220, EC 1.5.1.5). Catalysed by methylenetetrahydrofolate dehydrogenase (NADP+) / methenyltetrahydrofolate cyclohydrolase: XfasM23_1533.
* 5,10-Methylenetetrahydrofolate => 5-Methyltetrahydrofolate. 5-Methyltetrahydrofolate + NAD+ <=> 5,10-Methylenetetrahydrofolate + NADH + H+ (R07168, EC 1.5.1.54). Catalysed by methylenetetrahydrofolate reductase (NADH): XfasM23_0406.
* Acetate => Acetyl-CoA. ATP + Acetate + CoA <=> AMP + Diphosphate + Acetyl-CoA (R00235, EC 6.2.1.1). Catalysed by acetyl-CoA synthetase: XfasM23_1381.
